The Consensus Genome-Scale Metabolic Model of Yeast (hongzhonglu/digital_cell_course): Transport [c, lp]
Organism: Saccharomyces cerevisiae S288C
34 reactions.

reaction | equation | compartment | EC | gene rule | PMID
r_1759: ergosterol transport | ergosterol [cytoplasm] ⇌ ergosterol [lipid particle] | several | - | - | -
r_1827: H+ diffusion | H+ [cytoplasm] ⇌ H+ [lipid particle] | several | - | - | -
r_2125: coenzyme A: cytoplasm to LP | CoA [cytoplasm] ⇌ CoA [lipid particle] | several | - | - | 22672422
r_3571: hexadecanoate (n-C16:0) transport, cytoplasm-lipid particle | palmitate [cytoplasm] ⇌ palmitate [lipid particle] | several | - | - | -
r_3572: hexadecenoate (n-C16:1) transport, cytoplasm-lipid particle | palmitoleate [cytoplasm] ⇌ palmitoleate [lipid particle] | several | - | - | -
r_3573: octadecanoate (n-C18:0) transport, cytoplasm-lipid particle | stearate [cytoplasm] ⇌ stearate [lipid particle] | several | - | - | -
r_3574: octadecenoate (n-C18:1) transport, cytoplasm-lipid particle | oleate [cytoplasm] ⇌ oleate [lipid particle] | several | - | - | -
r_3575: lauroyl-CoA transport, cytoplasm-lipid particle | lauroyl-CoA [cytoplasm] ⇌ lauroyl-CoA [lipid particle] | several | - | - | -
r_3576: myristoyl-CoA transport, cytoplasm-lipid particle | myristoyl-CoA [cytoplasm] ⇌ myristoyl-CoA [lipid particle] | several | - | - | -
r_3577: palmitoyl-CoA transport, cytoplasm-lipid particle | palmitoyl-CoA [cytoplasm] ⇌ palmitoyl-CoA [lipid particle] | several | - | - | -
r_3578: palmitoleoyl-CoA transport, cytoplasm-lipid particle | palmitoleoyl-CoA(4-) [cytoplasm] ⇌ palmitoleoyl-CoA(4-) [lipid particle] | several | - | - | -
r_3579: stearoyl-CoA transport, cytoplasm-lipid particle | stearoyl-CoA [cytoplasm] ⇌ stearoyl-CoA [lipid particle] | several | - | - | -
r_3580: oleoyl-CoA transport, cytoplasm-lipid particle | oleoyl-CoA [cytoplasm] ⇌ oleoyl-CoA [lipid particle] | several | - | - | -
r_3581: glycerol 3-phosphate transport, cytoplasm-lipid particle | glycerol 3-phosphate [cytoplasm] ⇌ glycerol 3-phosphate [lipid particle] | several | - | - | -
r_3582: dihydroxyacetone phosphate transport, cytoplasm-lipid particle | dihydroxyacetone phosphate [cytoplasm] ⇌ dihydroxyacetone phosphate [lipid particle] | several | - | - | -
r_3583: NADPH transport, cytoplasm-lipid particle | NADPH [cytoplasm] ⇌ NADPH [lipid particle] | several | - | - | -
r_3584: NADP(+) transport, cytoplasm-lipid particle | NADP(+) [cytoplasm] ⇌ NADP(+) [lipid particle] | several | - | - | -
r_3585: ATP transport, cytoplasm-lipid particle | ATP [cytoplasm] ⇌ ATP [lipid particle] | several | - | - | -
r_3586: AMP transport, cytoplasm-lipid particle | AMP [cytoplasm] ⇌ AMP [lipid particle] | several | - | - | -
r_3587: diphosphate transport, cytoplasm-lipid particle | diphosphate [cytoplasm] ⇌ diphosphate [lipid particle] | several | - | - | -
r_3588: diglyceride (1-16:0, 2-16:1) transport, cytoplasm-lipid particle | diglyceride (1-16:0, 2-16:1) [cytoplasm] ⇌ diglyceride (1-16:0, 2-16:1) [lipid particle] | several | - | - | -
r_3589: diglyceride (1-16:1, 2-16:1) transport, cytoplasm-lipid particle | diglyceride (1-16:1, 2-16:1) [cytoplasm] ⇌ diglyceride (1-16:1, 2-16:1) [lipid particle] | several | - | - | -
r_3590: diglyceride (1-18:0, 2-16:1) transport, cytoplasm-lipid particle | diglyceride (1-18:0, 2-16:1) [cytoplasm] ⇌ diglyceride (1-18:0, 2-16:1) [lipid particle] | several | - | - | -
r_3591: diglyceride (1-18:1, 2-16:1) transport, cytoplasm-lipid particle | diglyceride (1-18:1, 2-16:1) [cytoplasm] ⇌ diglyceride (1-18:1, 2-16:1) [lipid particle] | several | - | - | -
r_3592: diglyceride (1-16:0, 2-18:1) transport, cytoplasm-lipid particle | diglyceride (1-16:0, 2-18:1) [cytoplasm] ⇌ diglyceride (1-16:0, 2-18:1) [lipid particle] | several | - | - | -
r_3593: diglyceride (1-16:1, 2-18:1) transport, cytoplasm-lipid particle | diglyceride (1-16:1, 2-18:1) [cytoplasm] ⇌ diglyceride (1-16:1, 2-18:1) [lipid particle] | several | - | - | -
r_3594: diglyceride (1-18:0, 2-18:1) transport, cytoplasm-lipid particle | diglyceride (1-18:0, 2-18:1) [cytoplasm] ⇌ diglyceride (1-18:0, 2-18:1) [lipid particle] | several | - | - | -
r_3595: diglyceride (1-18:1, 2-18:1) transport, cytoplasm-lipid particle | diglyceride (1-18:1, 2-18:1) [cytoplasm] ⇌ diglyceride (1-18:1, 2-18:1) [lipid particle] | several | - | - | -
r_3596: H2O transport, cytoplasm-lipid particle | H2O [cytoplasm] ⇌ H2O [lipid particle] | several | - | - | -
r_3597: glycerol transport, lipid particle-cytoplasm | glycerol [lipid particle] ⇌ glycerol [cytoplasm] | several | - | - | -
r_3598: docosanoyl-CoA transport, lipid particle-cytoplasm | docosanoyl-CoA [lipid particle] ⇌ docosanoyl-CoA [cytoplasm] | several | - | - | -
r_3599: tetracosanoyl-CoA transport, lipid particle-cytoplasm | tetracosanoyl-CoA [lipid particle] ⇌ tetracosanoyl-CoA [cytoplasm] | several | - | - | -
r_3600: hexacosanoyl-CoA transport, lipid particle-cytoplasm | hexacosanoyl-CoA [lipid particle] ⇌ hexacosanoyl-CoA [cytoplasm] | several | - | - | -
r_4604: farnesyl diphosphate transport | farnesyl diphosphate [cytoplasm] ⇌ farnesyl diphosphate [lipid particle] | several | - | - | -